Fatty acid elongation in Corynebacterium falsenii DSM 44353
Subsystem of KBase model GCF_000525655.1, a genome-scale metabolic model of Corynebacterium falsenii DSM 44353. It holds 18 reactions and 11 genes.
The model file names no subsystems; reactions are grouped by the subsystem or pathway that their identifiers have in BiGG, VMH, KEGG or MetaCyc, so a group may be only a fragment of its pathway.

- NAD + (S)-3-Hydroxyhexadecanoyl-CoA ⇌ NADH + H+ + 3-Oxopalmitoyl-CoA in the cytosol. (S)-3-Hydroxyhexadecanoyl-CoA:NAD+ oxidoreductase (EC 1.1.1.211, 1.1.1.35), encoded by BI88_RS02020 and BI88_RS10500 and BI88_RS03335 and BI88_RS00955.
- Acetyl-CoA + Myristoyl-CoA ⇌ CoA + 3-Oxopalmitoyl-CoA in the cytosol. myristoyl-CoA:acetylCoA C-myristoyltransferase (EC 2.3.1.155, 2.3.1.16), encoded by BI88_RS04630 and BI88_RS08465 and BI88_RS00960.
- Acetyl-CoA + Hexanoyl-CoA ⇌ CoA + 3-Oxooctanoyl-CoA in the cytosol. Hexanoyl-CoA:acetyl-CoA C-acyltransferase (EC 2.3.1.16), encoded by BI88_RS04630 and BI88_RS08465 and BI88_RS00960.
- NAD + (S)-Hydroxyoctanoyl-CoA ⇌ NADH + H+ + 3-Oxooctanoyl-CoA in the cytosol. (S)-Hydroxyoctanoyl-CoA:NAD+ oxidoreductase (EC 1.1.1.211, 1.1.1.35), encoded by BI88_RS02020 and BI88_RS10500 and BI88_RS03335 and BI88_RS00955.
- (S)-Hydroxydecanoyl-CoA ⇌ H2O + (2E)-Decenoyl-CoA in the cytosol. (S)-Hydroxydecanoyl-CoA hydro-lyase (EC 4.2.1.17, 4.2.1.74), encoded by BI88_RS02300 and BI88_RS07950 and BI88_RS11070 and BI88_RS02555.
- (S)-3-Hydroxydodecanoyl-CoA ⇌ H2O + (2E)-Dodecenoyl-CoA in the cytosol. (S)-3-Hydroxydodecanoyl-CoA hydro-lyase (EC 4.2.1.17, 4.2.1.74), encoded by BI88_RS02300 and BI88_RS07950 and BI88_RS11070 and BI88_RS02555.
- NAD + (S)-3-Hydroxytetradecanoyl-CoA ⇌ NADH + H+ + 3-Oxotetradecanoyl-CoA in the cytosol. (S)-3-Hydroxytetradecanoyl-CoA:NAD+ oxidoreductase (EC 1.1.1.211, 1.1.1.35), encoded by BI88_RS10500 and BI88_RS02020 and BI88_RS03335 and BI88_RS00955.
- Acetyl-CoA + Lauroyl-CoA ⇌ CoA + 3-Oxotetradecanoyl-CoA in the cytosol. Lauroyl-CoA:acetyl-CoA C-acyltransferase (EC 2.3.1.16), encoded by BI88_RS04630 and BI88_RS08465 and BI88_RS00960.
- (S)-3-Hydroxyhexadecanoyl-CoA ⇌ H2O + (2E)-Hexadecenoyl-CoA in the cytosol. (S)-3-Hydroxyhexadecanoyl-CoA hydro-lyase (EC 4.2.1.17, 4.2.1.74), encoded by BI88_RS02300 and BI88_RS07950 and BI88_RS11070 and BI88_RS02555.
- NAD + (S)-Hydroxydecanoyl-CoA ⇌ NADH + H+ + 3-Oxodecanoyl-CoA in the cytosol. (S)-Hydroxydecanoyl-CoA:NAD+ oxidoreductase (EC 1.1.1.211, 1.1.1.35), encoded by BI88_RS02020 and BI88_RS10500 and BI88_RS03335 and BI88_RS00955.
- Acetyl-CoA + Octanoyl-CoA ⇌ CoA + 3-Oxodecanoyl-CoA in the cytosol. Octanoyl-CoA:acetyl-CoA C-acyltransferase (EC 2.3.1.16), encoded by BI88_RS04630 and BI88_RS08465 and BI88_RS00960.
- (S)-Hydroxyoctanoyl-CoA ⇌ H2O + (2E)-Octenoyl-CoA in the cytosol. (S)-Hydroxyoctanoyl-CoA hydro-lyase (EC 4.2.1.17, 4.2.1.74), encoded by BI88_RS02300 and BI88_RS07950 and BI88_RS11070 and BI88_RS02555.
- Acetyl-CoA + Decanoyl-CoA ⇌ CoA + 3-Oxododecanoyl-CoA in the cytosol. Decanoyl-CoA:acetyl-CoA C-acyltransferase (EC 2.3.1.16), encoded by BI88_RS04630 and BI88_RS08465 and BI88_RS00960.
- NAD + (S)-3-Hydroxydodecanoyl-CoA ⇌ NADH + H+ + 3-Oxododecanoyl-CoA in the cytosol. (S)-3-Hydroxydodecanoyl-CoA:NAD+ oxidoreductase (EC 1.1.1.211, 1.1.1.35), encoded by BI88_RS02020 and BI88_RS10500 and BI88_RS03335 and BI88_RS00955.
- NAD + (S)-Hydroxyhexanoyl-CoA ⇌ NADH + H+ + 3-Oxohexanoyl-CoA in the cytosol. (S)-Hydroxyhexanoyl-CoA:NAD+ oxidoreductase (EC 1.1.1.211, 1.1.1.35), encoded by BI88_RS10500 and BI88_RS02020 and BI88_RS03335 and BI88_RS00955.
- Acetyl-CoA + Butyryl-CoA ⇌ CoA + 3-Oxohexanoyl-CoA in the cytosol. butanoyl-CoA:acetyl-CoA C-butanoyltransferase (EC 2.3.1.16, 2.3.1.9), encoded by (BI88_RS04630 and BI88_RS08465 and BI88_RS00960) or (BI88_RS04630 and BI88_RS08465 and BI88_RS00960).
- (S)-3-Hydroxytetradecanoyl-CoA ⇌ H2O + (2E)-Tetradecenoyl-CoA in the cytosol. (S)-3-Hydroxytetradecanoyl-CoA hydro-lyase (EC 4.2.1.17, 4.2.1.74), encoded by BI88_RS02300 and BI88_RS07950 and BI88_RS11070 and BI88_RS02555.
- (S)-Hydroxyhexanoyl-CoA → H2O + (2E)-Hexenoyl-CoA in the cytosol. (S)-Hydroxyhexanoyl-CoA hydro-lyase (EC 4.2.1.-, 4.2.1.17, 4.2.1.74), no gene assigned.

Genes: BI88_RS02020, BI88_RS10500, BI88_RS03335, BI88_RS00955, BI88_RS04630, BI88_RS08465, BI88_RS00960, BI88_RS02300, BI88_RS07950, BI88_RS11070, BI88_RS02555